One subsystem of NT5042 (franciscozorrilla/melanie_screen_GEMs), a genome-scale metabolic model of an organism or community that the file does not name: 7 reactions and 5 genes.
The model file names no subsystems; reactions are grouped by the subsystem or pathway that their identifiers have in BiGG, VMH, KEGG or MetaCyc, so a group may be only a fragment of its pathway.

- H2O + 2-Methylprop-2-enoyl-CoA → (S)-3-Hydroxyisobutyryl-CoA in the cytosol. 3-hydroxyacyl-CoA dehydratase (3-hydroxyisobutyryl-CoA) (mitochondria) (EC 4.2.1.17), no gene assigned.
- H2O + Trans-2-Methylbut-2-enoyl-CoA ⇌ (S)-3-Hydroxy-2-methylbutyryl-CoA in the cytosol. 2 Methylprop 2 enoyl CoA  2 Methylbut 2 enoyl CoA (EC 4.2.1.17), no gene assigned.
- Nicotinamide adenine dinucleotide + (S)-3-Hydroxy-2-methylbutyryl-CoA ⇌ H+ + Nicotinamide adenine dinucleotide - reduced + 2-Methyl-3-acetoacetyl-CoA in the cytosol. 3 hydroxyacyl CoA dehydrogenase  2 Methylacetoacetyl CoA (EC 1.1.1.35), no gene assigned.
- Coenzyme A + 2-Methyl-3-acetoacetyl-CoA → Acetyl-CoA + Propanoyl-CoA in the cytosol. 2-Methylacetyl-CoA thiolase (EC 2.3.1.9), encoded by NC_014334_2_1627.
- 4-Methyl-2-oxopentanoate + Coenzyme A + Nicotinamide adenine dinucleotide → CO2 + Nicotinamide adenine dinucleotide - reduced + Isovaleryl-CoA in the cytosol. 2-oxoisovalerate dehydrogenase (acylating; 4-methyl-2-oxopentaoate) (EC 1.2.1.25), encoded by (NC_014334_2_1299 and NC_014334_2_1300) or (NC_014334_2_1299 and NC_014334_2_1300 and NC_014334_2_1301 and NC_014334_2_1302).
- 3-Methyl-2-oxobutanoate + Coenzyme A + Nicotinamide adenine dinucleotide → CO2 + Nicotinamide adenine dinucleotide - reduced + Isobutyryl-CoA in the cytosol. 2-oxoisovalerate dehydrogenase (acylating; 3-methyl-2-oxobutanoate) (EC 1.2.1.25), encoded by (NC_014334_2_1299 and NC_014334_2_1300) or (NC_014334_2_1299 and NC_014334_2_1300 and NC_014334_2_1301 and NC_014334_2_1302).
- (S)-3-Methyl-2-oxopentanoate + Coenzyme A + Nicotinamide adenine dinucleotide → CO2 + Nicotinamide adenine dinucleotide - reduced + 2-Methylbutanoyl-CoA in the cytosol. 2-oxoisovalerate dehydrogenase (acylating; 3-methyl-2-oxopentanoate) (EC 1.2.1.25), encoded by (NC_014334_2_1299 and NC_014334_2_1300) or (NC_014334_2_1299 and NC_014334_2_1300 and NC_014334_2_1301 and NC_014334_2_1302).

Genes: NC_014334_2_1627, NC_014334_2_1299, NC_014334_2_1300, NC_014334_2_1301, NC_014334_2_1302

Subsystem: Valine, leucine and isoleucine degradation